inosine-5'-phosphatebiosynthesisI in an organism or community that the file does not name
Subsystem of PlantCoreMetabolism v2.0.0 (cropsinsilico/tissue-specific-FBA-models), a genome-scale metabolic model of an organism or community that the file does not name. It holds 4 reactions.

1. SAICARSYN-RXN:Phosphoribosylaminoimidazole-succinocarboxamide synthetase (SAICARSYN_RXN_p), EC 6.3.2.6
   0.1 aATP + L-ASPARTATE + 0.88 PHOSPHORIBOSYL-CARBOXY-AMINOIMIDAZOLE + 0.9 ATP + 0.12 aPHOSPHORIBOSYL-CARBOXY-AMINOIMIDAZOLE -> P-RIBOSYL-4-SUCCCARB-AMINOIMIDAZOLE + 0.2 aADP + Pi + 0.8 ADP + 1.02 H+  (plastid)

2. AICARSYN-RXN:Adenylosuccinate lyase (AICARSYN_RXN_p), EC 4.3.2.2
   P-RIBOSYL-4-SUCCCARB-AMINOIMIDAZOLE -> Fumarate + AICAR  (plastid)

3. AICARTRANSFORM-RXN:Phosphoribosylaminoimidazolecarboxamide formyltransferase (AICARTRANSFORM_RXN_p), EC 2.1.2.3
   10-FORMYL-THF + AICAR -> Tetrahydrofolate + PHOSPHORIBOSYL-FORMAMIDO-CARBOXAMIDE  (plastid)

4. IMPCYCLOHYDROLASE-RXN:NIL (IMPCYCLOHYDROLASE_RXN_p), EC 3.5.4.10
   PHOSPHORIBOSYL-FORMAMIDO-CARBOXAMIDE -> H2O + IMP  (plastid)